One subsystem of Path2Models BMID000000142412, a genome-scale metabolic model of Singulisphaera acidiphila (strain ATCC BAA-1392 / DSM 18658 / VKM B-2454 / MOB10): 5 reactions and 10 genes.
The model assigns no subsystems; reactions are grouped by the KEGG pathway of their KEGG reaction, so a group may be only a fragment of its pathway. Arrows are two-way because the pipeline did not curate directions.

1. 5,10-Methylenetetrahydrofolate:glycine hydroxymethyltransferase, EC 2.1.2.1
   (6R)-5,10-methylenetetrahydrofolate + H2O + glycine <=> L-serine + (6S)-5,6,7,8-tetrahydrofolate  (intracellular)
   Genes: Sinac_1162 or Sinac_5323

2. (5-Glutamyl)-peptide:amino-acid 5-glutamyltransferase, EC 2.3.2.2
   H2O + gamma-Glutamyl-beta-cyanoalanine <=> H(+) + 3-cyano-L-alaninate + L-glutamate  (intracellular)
   Genes: Sinac_2586 or Sinac_6445

3. gamma-Glutamyl-beta-aminopropiononitrile amidohydrolase, EC 2.3.2.2
   H2O + gamma-glutamyl-beta-aminopropiononitrile <=> β-aminopropionitrile + L-glutamate  (intracellular)
   Genes: Sinac_2586 or Sinac_6445

4. L-aspartate:ammonia ligase (AMP-forming), EC 6.3.1.1, 6.3.5.4
   H(+) + diphosphate(3-) + AMP + L-asparagine zwitterion <=> NH4(+) + ATP + L-aspartate(1-)  (intracellular)
   Genes: Sinac_0268 or Sinac_2476 or Sinac_2659 or Sinac_3906 or Sinac_5187 or Sinac_5465

5. L-Asparagine amidohydrolase, EC 3.5.1.1, 3.5.1.38, 3.5.5.4
   NH4(+) + L-aspartate(1-) <=> L-asparagine zwitterion + H2O  (intracellular)
   Genes: Sinac_0268 or Sinac_2476 or Sinac_2659 or Sinac_3906 or Sinac_5187 or Sinac_5465

Subsystem: Cyanoamino acid metabolism